Cysteine and methionine metabolism in uncultured Lachnospira sp.
Subsystem of 446043.0 (lanl/friendlyNets), a genome-scale metabolic model of uncultured Lachnospira sp.. It holds 18 reactions and 17 genes.
The model file names no subsystems; reactions are grouped by the subsystem or pathway that their identifiers have in BiGG, VMH, KEGG or MetaCyc, so a group may be only a fragment of its pathway.

- Acetyl-CoA + L-Serine => CoA + O-Acetyl-L-serine in the cytosol. acetyl-CoA:L-serine O-acetyltransferase (EC 2.3.1.30), encoded by SCJ53637.1.
- H2S + O-Acetyl-L-serine => Acetate + L-Cysteine in the cytosol. O3-acetyl-L-serine:hydrogen-sulfide 2-amino-2-carboxyethyltransferase (EC 2.5.1.47, 2.5.1.65), encoded by SCI89437.1 or SCI99889.1.
- L-Cysteine + O-Acetyl-L-homoserine <=> Acetate + H+ + Cystathionine in the cytosol. O-Acetyl-L-homoserine succinate-lyase (adding cysteine) (EC 2.5.1.48), encoded by SCJ23432.1.
- L-Cysteine + O-Acetyl-L-homoserine <=> (2R)-2-azaniumyl-4-{[(2R)-2-azaniumyl-2-carboxylatoethyl]sulfanyl}butanoate + Acetate + H+ in the cytosol. RXN-721, encoded by SCJ23432.1.
- L-Cysteine + O-Succinyl-L-homoserine <=> Succinate + H+ + (2R)-2-azaniumyl-4-{[(2R)-2-azaniumyl-2-carboxylatoethyl]sulfanyl}butanoate in the cytosol. O-Succinyl-L-homoserine succinate-lyase (adding cysteine) (EC 2.5.1.48, 4.2.99.9), encoded by SCJ78584.1 or SCJ60832.1 or SCJ23432.1.
- 2-Oxoglutarate + L-Cysteine <=> Mercaptopyruvate + L-Glutamate in the cytosol. L-Cysteine:2-oxoglutarate aminotransferase (EC 2.6.1.1, 2.6.1.3), encoded by SCI97786.1.
- H2O + S-Adenosyl-homocysteine <=> Adenine + S-Ribosylhomocysteine in the cytosol. S-Adenosyl-L-homocysteine homocysteinylribohydrolase (EC 3.2.2.9), encoded by SCJ78414.1.
- 5-Methylthioadenosine + H2O <=> Adenine + 5-Methylthio-D-ribose in the cytosol. Methylthioadenosine methylthioribohydrolase (EC 3.2.2.16, 3.2.2.9), encoded by SCJ78414.1 and SCJ78414.1.
- H2S + O-Acetyl-L-homoserine => Acetate + Homocysteine in the cytosol. O-acetyl-L-homoserine:hydrogen sulfide S-(3-amino-3-carboxypropyl)transferase (EC 2.5.1.49, 4.2.99.10), encoded by SCJ78584.1 or SCJ60832.1.
- Homocysteine + 5-Methyltetrahydrofolate <=> L-Methionine + Tetrahydrofolate in the cytosol. 5-Methyltetrahydrofolate:L-homocysteine S-methyltransferase (EC 2.1.1.13), encoded by SCJ40346.1 or SCJ40381.1.
- H2O + ATP + L-Methionine => Phosphate + PPi + S-Adenosyl-L-methionine + H+ in the cytosol. ATP:L-methionine S-adenosyltransferase (EC 2.5.1.6), encoded by SCJ30392.1 or SCJ64744.1.
- H2O + L-Methionine + trdox <=> L-Methionine S-oxide + trdrd in the cytosol. L-methionine:oxidized-thioredoxin S-oxidoreductase (EC 1.8.4.13, 1.8.4.14), encoded by SCJ59506.1.
- O-Acetyl-L-homoserine + H2S2O3 + trdrd => Acetate + H+ + Sulfite + Homocysteine + trdox in the cytosol. O-acetyl-L-homoserine acetate-lyase (L-homocysteine forming), encoded by SCJ78584.1 or SCJ60832.1.
- H2O + S-Adenosyl-homocysteine <=> Homocysteine + Adenosine in the cytosol. S-Adenosyl-L-homocysteine hydrolase (EC 3.3.1.1), encoded by SCJ85732.1.
- S-Adenosylmethioninamine + Putrescine => H+ + 5-Methylthioadenosine + Spermidine in the cytosol. S-Adenosylmethioninamine:putrescine 3-aminopropyltransferase (EC 2.5.1.16), encoded by SCJ60436.1.
- Succinyl-CoA + L-Homoserine => CoA + O-Succinyl-L-homoserine in the cytosol. Succinyl-CoA:L-homoserine O-succinyltransferase (EC 2.3.1.46), encoded by SCJ37543.1 or SCJ05739.1.
- O-Succinyl-L-homoserine + H2S => Succinate + Homocysteine in the cytosol. O4-succinyl-L-homoserine:hydrogen sulfide S-(3-amino-3-carboxypropyl)transferase (EC 2.5.1.-, 2.5.1.48), encoded by SCJ78584.1 or SCJ60832.1 or SCJ23432.1.
- H2O + O-Succinyl-L-homoserine => NH3 + Succinate + H+ + 2-Oxobutyrate in the cytosol. O-Succinyl-L-homoserine succinate-lyase (deaminating; 2-oxobutanoate-forming) (EC 2.5.1.48, 4.3.1.-), encoded by SCJ23432.1.

Genes: SCJ53637.1, SCJ78414.1, SCI89437.1, SCI99889.1, SCJ78584.1, SCJ60832.1, SCJ23432.1, SCJ30392.1, SCJ64744.1, SCI97786.1, SCJ59506.1, SCJ40346.1, SCJ40381.1, SCJ60436.1, SCJ85732.1, SCJ37543.1, SCJ05739.1